Tyrosine metabolism in Granulicatella elegans ATCC 700633
Subsystem of EMBL GEMs Granulicatella elegans ATCC 700633, a genome-scale metabolic model of Granulicatella elegans ATCC 700633. It holds 4 reactions and 1 gene.
The model file names no subsystems; reactions are grouped by the subsystem or pathway that their identifiers have in BiGG, VMH, KEGG or MetaCyc, so a group may be only a fragment of its pathway.

reaction | equation | compartment | EC | gene rule | PMID
4 Hydroxyphenylpyruvateoxygen oxidoreductase | 3-(4-Hydroxyphenyl)pyruvate + O2 -> CO2 + Homogentisate | cytosol | 1.13.11.27 | - | -
Homogentisateoxygen 1 2 oxidoreductase  decyclizing | O2 + Homogentisate -> H+ + 4 Maleylacetoacetate | cytosol | 1.13.11.5 | - | -
Maleylacetoacetate isomerase | 4 Maleylacetoacetate -> 4 Fumarylacetoacetate | cytosol | 5.2.1.2 | WP_006702929.1 | -
Fumarylacetoacetase | H2O + 4 Fumarylacetoacetate -> Acetoacetate + Fumarate + H+ | cytosol | 3.7.1.2 | - | -